Purine metabolism - Listeria monocytogenes 07PF0776 (serotype 4b)
KEGG pathway lmp00230
Organism: Listeria monocytogenes 07PF0776 (serotype 4b) (Prokaryotes > Bacteria > Bacilli > Listeria)
The steps and any description are KEGG's general ones. This genome's genes are matched to them by orthology.
Class: Metabolism > Nucleotide metabolism

De novo purine biosynthesis, PRPP + glutamine => IMP (module M00048, complete in this genome)
1. 5-Phospho-alpha-D-ribose 1-diphosphate + L-Glutamine => 5-Phosphoribosylamine. 5-Phosphoribosylamine + Diphosphate + L-Glutamate <=> L-Glutamine + 5-Phospho-alpha-D-ribose 1-diphosphate + H2O (R01072, EC 2.4.2.14). Catalysed by amidophosphoribosyltransferase: MUO_09080.
2. 5-Phosphoribosylamine => 5'-Phosphoribosylglycinamide. ATP + 5-Phosphoribosylamine + Glycine <=> ADP + Orthophosphate + 5'-Phosphoribosylglycinamide (R04144, EC 6.3.4.13). Catalysed by phosphoribosylamine---glycine ligase: MUO_09060.
3. 5'-Phosphoribosylglycinamide => 5'-Phosphoribosyl-N-formylglycinamide. 10-Formyltetrahydrofolate + 5'-Phosphoribosylglycinamide <=> Tetrahydrofolate + 5'-Phosphoribosyl-N-formylglycinamide (R04325, EC 2.1.2.2). Catalysed by phosphoribosylglycinamide formyltransferase 1: MUO_09070.
4. 5'-Phosphoribosyl-N-formylglycinamide => 2-(Formamido)-N1-(5'-phosphoribosyl)acetamidine. ATP + 5'-Phosphoribosyl-N-formylglycinamide + L-Glutamine + H2O <=> ADP + Orthophosphate + 2-(Formamido)-N1-(5'-phosphoribosyl)acetamidine + L-Glutamate (R04463, EC 6.3.5.3). Catalysed by phosphoribosylformylglycinamidine synthase subunit PurS: MUO_09095; phosphoribosylformylglycinamidine synthase subunit PurQ / glutaminase: MUO_09090; phosphoribosylformylglycinamidine synthase subunit PurL: MUO_09085.
5. 2-(Formamido)-N1-(5'-phosphoribosyl)acetamidine => Aminoimidazole ribotide. ATP + 2-(Formamido)-N1-(5'-phosphoribosyl)acetamidine <=> ADP + Orthophosphate + Aminoimidazole ribotide (R04208, EC 6.3.3.1). Catalysed by phosphoribosylformylglycinamidine cyclo-ligase: MUO_09075.
6. Aminoimidazole ribotide => 5-Carboxyamino-1-(5-phospho-D-ribosyl)imidazole. ATP + Aminoimidazole ribotide + HCO3- <=> ADP + Orthophosphate + 5-Carboxyamino-1-(5-phospho-D-ribosyl)imidazole (R07404, EC 6.3.4.18). Catalysed by 5-(carboxyamino)imidazole ribonucleotide synthase: MUO_09110.
7. 5-Carboxyamino-1-(5-phospho-D-ribosyl)imidazole <=> 1-(5-Phospho-D-ribosyl)-5-amino-4-imidazolecarboxylate (R07405, EC 5.4.99.18). Catalysed by 5-(carboxyamino)imidazole ribonucleotide mutase: MUO_09115.
8. 1-(5-Phospho-D-ribosyl)-5-amino-4-imidazolecarboxylate <=> 1-(5'-Phosphoribosyl)-5-amino-4-(N-succinocarboxamide)-imidazole. ATP + 1-(5-Phospho-D-ribosyl)-5-amino-4-imidazolecarboxylate + L-Aspartate <=> ADP + Orthophosphate + 1-(5'-Phosphoribosyl)-5-amino-4-(N-succinocarboxamide)-imidazole (R04591, EC 6.3.2.6). Catalysed by phosphoribosylaminoimidazole-succinocarboxamide synthase: MUO_09100.
9. 1-(5'-Phosphoribosyl)-5-amino-4-(N-succinocarboxamide)-imidazole <=> 1-(5'-Phosphoribosyl)-5-amino-4-imidazolecarboxamide. 1-(5'-Phosphoribosyl)-5-amino-4-(N-succinocarboxamide)-imidazole <=> Fumarate + 1-(5'-Phosphoribosyl)-5-amino-4-imidazolecarboxamide (R04559, EC 4.3.2.2). Catalysed by adenylosuccinate lyase: MUO_09105.
10. 1-(5'-Phosphoribosyl)-5-amino-4-imidazolecarboxamide => 1-(5'-Phosphoribosyl)-5-formamido-4-imidazolecarboxamide. 10-Formyltetrahydrofolate + 1-(5'-Phosphoribosyl)-5-amino-4-imidazolecarboxamide <=> Tetrahydrofolate + 1-(5'-Phosphoribosyl)-5-formamido-4-imidazolecarboxamide (R04560, EC 2.1.2.3). Catalysed by phosphoribosylaminoimidazolecarboxamide formyltransferase / IMP cyclohydrolase: purH (MUO_09065).
11. 1-(5'-Phosphoribosyl)-5-formamido-4-imidazolecarboxamide <=> IMP. IMP + H2O <=> 1-(5'-Phosphoribosyl)-5-formamido-4-imidazolecarboxamide (R01127, EC 3.5.4.10). Catalysed by phosphoribosylaminoimidazolecarboxamide formyltransferase / IMP cyclohydrolase: purH.

Guanine ribonucleotide biosynthesis, IMP => GDP,GTP (module M00050, complete in this genome)
1. IMP => Xanthosine 5'-phosphate. IMP + NAD+ + H2O <=> Xanthosine 5'-phosphate + NADH + H+ (R01130, EC 1.1.1.205). Catalysed by IMP dehydrogenase: MUO_00845, MUO_13855.
2. Xanthosine 5'-phosphate => GMP. ATP + Xanthosine 5'-phosphate + Ammonia <=> AMP + Diphosphate + GMP (R01230, EC 6.3.5.2). Catalysed by GMP synthase (glutamine-hydrolysing): guaA (MUO_05720). Alternatively: ATP + Xanthosine 5'-phosphate + L-Glutamine + H2O <=> AMP + Diphosphate + GMP + L-Glutamate (R01231, EC 6.3.5.2). Catalysed by GMP synthase (glutamine-hydrolysing): guaA.
3. GMP <=> GDP. ATP + GMP <=> ADP + GDP (R00332, EC 2.7.4.8). Catalysed by guanylate kinase: gmk (MUO_09380).
4. GDP <=> GTP. ATP + GDP <=> ADP + GTP (R00330, EC 2.7.4.6). Catalysed by nucleoside-diphosphate kinase: ndk (MUO_09895).

Adenine ribonucleotide biosynthesis, IMP => ADP,ATP (module M00049, complete in this genome)
1. IMP => N6-(1,2-Dicarboxyethyl)-AMP. GTP + IMP + L-Aspartate <=> GDP + Orthophosphate + N6-(1,2-Dicarboxyethyl)-AMP (R01135, EC 6.3.4.4). Catalysed by adenylosuccinate synthase: MUO_00330.
2. N6-(1,2-Dicarboxyethyl)-AMP => AMP. N6-(1,2-Dicarboxyethyl)-AMP <=> Fumarate + AMP (R01083, EC 4.3.2.2). Catalysed by adenylosuccinate lyase: MUO_09105.
3. AMP <=> ADP. ATP + AMP <=> 2 ADP (R00127, EC 2.7.4.3). Catalysed by adenylate kinase: adk (MUO_13040).
4. ADP <=> ATP. ATP + NDP <=> ADP + Nucleoside triphosphate (R00331, EC 2.7.4.6). Catalysed by nucleoside-diphosphate kinase: ndk.

Deoxyribonucleotide biosynthesis, ADP/GDP/CDP/UDP => dATP/dGTP/dCTP/dUTP (module M00053, complete in this genome)
1. ADP => dADP. dADP + Thioredoxin disulfide + H2O <=> Thioredoxin + ADP (R02017, EC 1.17.4.1). Catalysed by ribonucleoside-diphosphate reductase alpha chain: MUO_11060; ribonucleoside-diphosphate reductase beta chain: nrdF (MUO_11055).
2. dADP <=> dATP. ATP + dADP <=> ADP + dATP (R01137, EC 2.7.4.6). Catalysed by nucleoside-diphosphate kinase: ndk.
3. New starting compound: GDP => dGDP. dGDP + Thioredoxin disulfide + H2O <=> GDP + Thioredoxin (R02019, EC 1.17.4.1). Catalysed by ribonucleoside-diphosphate reductase alpha chain: MUO_11060; ribonucleoside-diphosphate reductase beta chain: nrdF.
4. dGDP <=> dGTP. ATP + dGDP <=> ADP + dGTP (R01857, EC 2.7.4.6). Catalysed by nucleoside-diphosphate kinase: ndk.
5. New starting compound: CDP => dCDP. dCDP + Thioredoxin disulfide + H2O <=> Thioredoxin + CDP (R02024, EC 1.17.4.1). Catalysed by ribonucleoside-diphosphate reductase alpha chain: MUO_11060; ribonucleoside-diphosphate reductase beta chain: nrdF.
6. dCDP => dCTP. ATP + dCDP <=> ADP + dCTP (R02326, EC 2.7.4.6). Catalysed by nucleoside-diphosphate kinase: ndk.
7. New starting compound: UDP => dUDP. dUDP + Thioredoxin disulfide + H2O <=> Thioredoxin + UDP (R02018, EC 1.17.4.1). Catalysed by ribonucleoside-diphosphate reductase alpha chain: MUO_11060; ribonucleoside-diphosphate reductase beta chain: nrdF.
8. dUDP => dUTP. ATP + dUDP <=> ADP + dUTP (R02331, EC 2.7.4.6). Catalysed by nucleoside-diphosphate kinase: ndk.

Further reactions
Inosine <=> Hypoxanthine. Inosine + Orthophosphate <=> Hypoxanthine + alpha-D-Ribose 1-phosphate (R01863, EC 2.4.2.1). Catalysed by purine-nucleoside phosphorylase: MUO_10020; purine-nucleoside phosphorylase: deoD (MUO_09525).
Guanosine <=> Guanine. Guanosine + Orthophosphate <=> Guanine + alpha-D-Ribose 1-phosphate (R02147, EC 2.4.2.1). Catalysed by purine-nucleoside phosphorylase: MUO_10020; purine-nucleoside phosphorylase: deoD.
D-Ribose 5-phosphate => 5-Phospho-alpha-D-ribose 1-diphosphate. ATP + D-Ribose 5-phosphate <=> AMP + 5-Phospho-alpha-D-ribose 1-diphosphate (R01049, EC 2.7.6.1). Catalysed by ribose-phosphate pyrophosphokinase: MUO_01140, MUO_02800.
1-(5'-Phosphoribosyl)-5-amino-4-imidazolecarboxamide <=> 5-Amino-4-imidazolecarboxyamide. 1-(5'-Phosphoribosyl)-5-amino-4-imidazolecarboxamide + Diphosphate <=> 5-Amino-4-imidazolecarboxyamide + 5-Phospho-alpha-D-ribose 1-diphosphate (R04378, EC 2.4.2.7). Catalysed by adenine phosphoribosyltransferase: MUO_07850.
Adenine => Hypoxanthine. Adenine + H2O <=> Hypoxanthine + Ammonia (R01244, EC 3.5.4.2). Catalysed by adenine deaminase: MUO_08950.
Hypoxanthine => IMP. IMP + Diphosphate <=> Hypoxanthine + 5-Phospho-alpha-D-ribose 1-diphosphate (R01132, EC 2.4.2.8). Catalysed by hypoxanthine phosphoribosyltransferase: MUO_01240.
Adenine <=> Deoxyadenosine. Deoxyadenosine + Orthophosphate <=> Adenine + 2-Deoxy-D-ribose 1-phosphate (R02557, EC 2.4.2.1). Catalysed by purine-nucleoside phosphorylase: MUO_10020; purine-nucleoside phosphorylase: deoD.
dAMP <=> dADP. ATP + dAMP <=> ADP + dADP (R01547, EC 2.7.4.3). Catalysed by adenylate kinase: adk.
Deoxyinosine <=> Hypoxanthine. Deoxyinosine + Orthophosphate <=> Hypoxanthine + 2-Deoxy-D-ribose 1-phosphate (R02748, EC 2.4.2.1). Catalysed by purine-nucleoside phosphorylase: MUO_10020; purine-nucleoside phosphorylase: deoD.
AMP <=> Adenine. AMP + Diphosphate <=> Adenine + 5-Phospho-alpha-D-ribose 1-diphosphate (R00190, EC 2.4.2.7). Catalysed by adenine phosphoribosyltransferase: MUO_07850.
Adenosine <=> Adenine. Adenosine + Orthophosphate <=> Adenine + alpha-D-Ribose 1-phosphate (R01561, EC 2.4.2.1). Catalysed by purine-nucleoside phosphorylase: MUO_10020; purine-nucleoside phosphorylase: deoD.
Xanthine => Xanthosine 5'-phosphate. Xanthosine 5'-phosphate + Diphosphate <=> Xanthine + 5-Phospho-alpha-D-ribose 1-diphosphate (R02142, EC 2.4.2.22, 2.4.2.8). Catalysed by hypoxanthine phosphoribosyltransferase: MUO_01240; xanthine phosphoribosyltransferase: MUO_09670.
Xanthosine <=> Xanthine. Xanthosine + Orthophosphate <=> Xanthine + alpha-D-Ribose 1-phosphate (R02297, EC 2.4.2.1). Catalysed by purine-nucleoside phosphorylase: MUO_10020; purine-nucleoside phosphorylase: deoD.
Carbamoyl phosphate => HCO3- + Ammonia. ATP + Ammonia + HCO3- <=> ADP + Carbamoyl phosphate + H2O (R00150, EC 2.7.2.2). Catalysed by carbamate kinase: MUO_00245.
P1,P4-Bis(5'-adenosyl)tetraphosphate => ADP. P1,P4-Bis(5'-adenosyl)tetraphosphate + H2O <=> 2 ADP (R00125, EC 3.6.1.41). Catalysed by bis(5'-nucleosyl)-tetraphosphatase (symmetrical): MUO_07660.
Guanine => GMP. GMP + Diphosphate <=> Guanine + 5-Phospho-alpha-D-ribose 1-diphosphate (R01229, EC 2.4.2.22, 2.4.2.8). Catalysed by hypoxanthine phosphoribosyltransferase: MUO_01240; xanthine phosphoribosyltransferase: MUO_09670.
dGTP => dGMP. dGTP + H2O <=> dGMP + Diphosphate (R01855, EC 3.6.1.-). Catalysed by XTP/dITP diphosphohydrolase: MUO_06390.
dGMP <=> dGDP. ATP + dGMP <=> ADP + dGDP (R02090, EC 2.7.4.8). Catalysed by guanylate kinase: gmk.
N6-Succino-2-amino-2'-deoxyadenylate => dZMP. N6-Succino-2-amino-2'-deoxyadenylate <=> dZMP + Fumarate (R12851, EC 4.3.2.2). Catalysed by adenylosuccinate lyase: MUO_09105.
dZMP => dZDP. dZMP + ATP <=> dZDP + ADP (R12852, EC 2.7.4.8). Catalysed by guanylate kinase: gmk.
dZDP => dZTP. dZDP + ATP <=> dZTP + ADP (R12853, EC 2.7.4.6). Catalysed by nucleoside-diphosphate kinase: ndk.
Deoxyguanosine <=> Guanine. Deoxyguanosine + Orthophosphate <=> Guanine + 2-Deoxy-D-ribose 1-phosphate (R01969, EC 2.4.2.1). Catalysed by purine-nucleoside phosphorylase: MUO_10020; purine-nucleoside phosphorylase: deoD.
dGTP => Deoxyguanosine. dGTP + H2O <=> Deoxyguanosine + Triphosphate (R01856, EC 3.1.5.1). Catalysed by dGTPase: MUO_13295.
GTP => Guanosine 3'-diphosphate 5'-triphosphate. ATP + GTP <=> AMP + Guanosine 3'-diphosphate 5'-triphosphate (R00429, EC 2.7.6.5). Catalysed by GTP diphosphokinase / guanosine-3',5'-bis(diphosphate) 3'-diphosphatase: MUO_07845; GTP pyrophosphokinase: MUO_04265, MUO_05105.
Guanosine 3',5'-bis(diphosphate) <=> GDP. Guanosine 3',5'-bis(diphosphate) + H2O <=> GDP + Diphosphate (R00336, EC 3.1.7.2). Catalysed by GTP diphosphokinase / guanosine-3',5'-bis(diphosphate) 3'-diphosphatase: MUO_07845.
IDP <=> ITP. ATP + IDP <=> ADP + ITP (R00722, EC 2.7.4.6). Catalysed by nucleoside-diphosphate kinase: ndk.
ITP => IMP. ITP + H2O <=> IMP + Diphosphate (R00720, EC 3.6.1.66). Catalysed by XTP/dITP diphosphohydrolase: MUO_06390.
ADP-ribose => D-Ribose 5-phosphate. ADP-ribose + H2O <=> AMP + D-Ribose 5-phosphate (R01054, EC 3.6.1.13, 3.6.1.-). Catalysed by ADP-ribose diphosphatase: MUO_10080.
alpha-D-Ribose 1-phosphate <=> D-Ribose 5-phosphate (R01057, EC 5.4.2.2, 5.4.2.7). Catalysed by phosphoglucomutase: MUO_12355; phosphopentomutase: MUO_10025.
XTP => Xanthosine 5'-phosphate. XTP + H2O <=> Xanthosine 5'-phosphate + Diphosphate (R02720, EC 3.6.1.66). Catalysed by XTP/dITP diphosphohydrolase: MUO_06390.
dIDP <=> dITP. ATP + dIDP <=> ADP + dITP (R03530, EC 2.7.4.6). Catalysed by nucleoside-diphosphate kinase: ndk.
dITP => 2'-Deoxyinosine 5'-phosphate. dITP + H2O <=> 2'-Deoxyinosine 5'-phosphate + Diphosphate (R03531, EC 3.6.1.66). Catalysed by XTP/dITP diphosphohydrolase: MUO_06390.
2',3'-Cyclic AMP => 3'-AMP. 2',3'-Cyclic AMP + H2O <=> 3'-AMP (R03537, EC 3.1.4.16). Catalysed by 2',3'-cyclic-nucleotide 2'-phosphodiesterase: MUO_07230.
2',3'-Cyclic GMP => Guanosine 3'-phosphate. 2',3'-Cyclic GMP + H2O <=> Guanosine 3'-phosphate (R05135, EC 3.1.4.16). Catalysed by 2',3'-cyclic-nucleotide 2'-phosphodiesterase: MUO_07230.

Modules complete in this genome
De novo purine biosynthesis, PRPP + glutamine => IMP (M00048)
Adenine ribonucleotide biosynthesis, IMP => ADP,ATP (M00049)
Guanine ribonucleotide biosynthesis, IMP => GDP,GTP (M00050)
Deoxyribonucleotide biosynthesis, ADP/GDP/CDP/UDP => dATP/dGTP/dCTP/dUTP (M00053)
PRPP biosynthesis, ribose-5P => PRPP (M00005)
